One subsystem of AGORA2 Enterococcus faecium E6012, a genome-scale metabolic model of Enterococcus faecium E6012, version 2.01: 4 reactions and 4 genes.

1. Adenine Phosphoribosyltransferase, EC 2.4.2.7, 2.4.2.8
   Adenine + 5-Phospho-alpha-D-ribose 1-diphosphate -> AMP + Diphosphate  (cytosol)
   Genes: OMA_RS13200

2. Guanine Phosphoribosyltransferase, EC 2.4.2.22, 2.4.2.7, 2.4.2.8
   Guanine + 5-Phospho-alpha-D-ribose 1-diphosphate -> GMP + Diphosphate  (cytosol)
   Genes: OMA_RS18880

3. Hypoxanthine Phosphoribosyltransferase (Hypoxanthine), EC 2.4.2.8
   Hypoxanthine + 5-Phospho-alpha-D-ribose 1-diphosphate -> IMP + Diphosphate  (cytosol)
   Genes: OMA_RS18880

4. uracil phosphoribosyltransferase, EC 2.4.2.9
   5-Phospho-alpha-D-ribose 1-diphosphate + uracil -> Diphosphate + UMP  (cytosol)
   Genes: (OMA_RS12990 or OMA_RS18370) and OMA_RS12990

Genes: OMA_RS13200, OMA_RS18880, OMA_RS12990, OMA_RS18370

Subsystem: Nucleotide salvage pathway